One subsystem of Model Exported from COBRA Toolbox (emilpaulitz/PCM), a genome-scale metabolic model of an organism or community that the file does not name: 30 reactions and 18 genes.

1. Pyr kinase, EC 2.7.1.40
   Adenosine 5-diphosphate + Phosphoenolpyruvate + H+, proton -> Adenosine 5-triphosphate + Pyruvate  (chloroplast)
   Genes: ATBay_0_1G39170 and ATBay_0_3G32240
   KEGG R00200

2. ATP:pyruvate,water phosphotransferase
   H2O, water + Adenosine 5-triphosphate + Pyruvate -> Adenosine 5-monophosphate + Orthophosphate + Phosphoenolpyruvate + 2 H+, proton  (chloroplast)
   Note: Evidence and GPR from Uniprot or BRENDA

3. Pyr kinase, EC 2.7.1.40
   Adenosine 5-diphosphate + Phosphoenolpyruvate + H+, proton -> Adenosine 5-triphosphate + Pyruvate  (chloroplast)
   Genes: ATBay_0_3G32240 and ATBay_0_5G51600
   KEGG R00200

4. ATP:D-fructose-6-phosphate 1-phosphotransferase, EC 2.7.1.11
   Adenosine 5-triphosphate + H+, proton + D-Fructose 6-phosphate -> Adenosine 5-diphosphate + Fructose 1,6-bisphosphate  (chloroplast)
   Genes: ATBay_0_2G22310

5. ATP:3-phospho-D-glycerate 1-phosphotransferase (reversible), EC 2.7.2.3
   Adenosine 5-diphosphate + 3-Phospho-D-glyceroyl phosphate -> Adenosine 5-triphosphate + 3-Phosphoglycerate  (chloroplast)
   Genes: ATBay_0_1G51670

6. ATP:D-fructose-6-phosphate 1-phosphotransferase, EC 2.7.1.11
   Adenosine 5-triphosphate + H+, proton + D-Fructose 6-phosphate -> Adenosine 5-diphosphate + Fructose 1,6-bisphosphate  (chloroplast)
   Genes: ATBay_0_5G60220

7. ATP:3-phospho-D-glycerate 1-phosphotransferase (reversible), EC 2.7.2.3
   Adenosine 5-diphosphate + 3-Phospho-D-glyceroyl phosphate -> Adenosine 5-triphosphate + 3-Phosphoglycerate  (chloroplast)
   Genes: ATBay_0_3G21650

8. ATP:3-phospho-D-glycerate 1-phosphotransferase, EC 2.7.2.3
   Adenosine 5-triphosphate + 3-Phosphoglycerate -> Adenosine 5-diphosphate + 3-Phospho-D-glyceroyl phosphate  (chloroplast)
   Genes: ATBay_0_1G51670

9. D-glyceraldehyde-3-phosphate:NAD+ oxidoreductase (phosphorylating) (reversible), EC 1.2.1.12
   Nicotinamide adenine dinucleotide - reduced + H+, proton + 3-Phospho-D-glyceroyl phosphate -> Orthophosphate + Glyceraldehyde 3-phosphate + Nicotinamide adenine dinucleotide  (chloroplast)
   Genes: ATBay_0_1G25230

10. D-glyceraldehyde-3-phosphate aldose-ketose-isomerase, EC 5.3.1.1
   Glyceraldehyde 3-phosphate -> glycerone phosphate  (chloroplast)
   Genes: ATBay_0_2G21140

11. D-glyceraldehyde-3-phosphate aldose-ketose-isomerase (reversible), EC 5.3.1.1
   glycerone phosphate -> Glyceraldehyde 3-phosphate  (chloroplast)
   Genes: ATBay_0_2G21140

12. D-glyceraldehyde-3-phosphate:NAD+ oxidoreductase (phosphorylating), EC 1.2.1.12
   Orthophosphate + Glyceraldehyde 3-phosphate + Nicotinamide adenine dinucleotide -> Nicotinamide adenine dinucleotide - reduced + H+, proton + 3-Phospho-D-glyceroyl phosphate  (chloroplast)
   Genes: ATBay_0_1G25230

13. D-glyceraldehyde-3-phosphate:NAD+ oxidoreductase (phosphorylating) (reversible), EC 1.2.1.12
   Nicotinamide adenine dinucleotide - reduced + H+, proton + 3-Phospho-D-glyceroyl phosphate -> Orthophosphate + Glyceraldehyde 3-phosphate + Nicotinamide adenine dinucleotide  (chloroplast)
   Genes: ATBay_0_1G71840

14. D-glyceraldehyde-3-phosphate:NAD+ oxidoreductase (phosphorylating), EC 1.2.1.12
   Orthophosphate + Glyceraldehyde 3-phosphate + Nicotinamide adenine dinucleotide -> Nicotinamide adenine dinucleotide - reduced + H+, proton + 3-Phospho-D-glyceroyl phosphate  (chloroplast)
   Genes: ATBay_0_1G71840

15. D-fructose-1,6-bisphosphate D-glyceraldehyde-3-phosphate-lyase (glycerone-phosphate-forming) (reversible), EC 4.1.2.13
   4 H+, proton + glycerone phosphate + Glyceraldehyde 3-phosphate -> Fructose 1,6-bisphosphate  (chloroplast)
   Genes: ATBay_0_2G10100

16. D-Fructose-1,6-bisphosphate 1-phosphohydrolase, EC 3.1.3.11
   H2O, water + Fructose 1,6-bisphosphate -> Orthophosphate + 2 H+, proton + D-Fructose 6-phosphate  (chloroplast)
   Genes: ATBay_0_3G49910

17. D-fructose-1,6-bisphosphate D-glyceraldehyde-3-phosphate-lyase (glycerone-phosphate-forming) (reversible), EC 4.1.2.13
   4 H+, proton + glycerone phosphate + Glyceraldehyde 3-phosphate -> Fructose 1,6-bisphosphate  (chloroplast)
   Genes: ATBay_0_2G21300

18. D-fructose-1,6-bisphosphate D-glyceraldehyde-3-phosphate-lyase (glycerone-phosphate-forming), EC 4.1.2.13
   Fructose 1,6-bisphosphate -> 4 H+, proton + glycerone phosphate + Glyceraldehyde 3-phosphate  (chloroplast)
   Genes: ATBay_0_2G10100

19. D-fructose-1,6-bisphosphate D-glyceraldehyde-3-phosphate-lyase (glycerone-phosphate-forming) (reversible), EC 4.1.2.13
   4 H+, proton + glycerone phosphate + Glyceraldehyde 3-phosphate -> Fructose 1,6-bisphosphate  (chloroplast)
   Genes: ATBay_0_4G45940

20. D-fructose-1,6-bisphosphate D-glyceraldehyde-3-phosphate-lyase (glycerone-phosphate-forming), EC 4.1.2.13
   Fructose 1,6-bisphosphate -> 4 H+, proton + glycerone phosphate + Glyceraldehyde 3-phosphate  (chloroplast)
   Genes: ATBay_0_2G21300

21. D-fructose-1,6-bisphosphate D-glyceraldehyde-3-phosphate-lyase (glycerone-phosphate-forming), EC 4.1.2.13
   Fructose 1,6-bisphosphate -> 4 H+, proton + glycerone phosphate + Glyceraldehyde 3-phosphate  (chloroplast)
   Genes: ATBay_0_4G45940

22. alpha-D-Glucose 6-phosphate ketol-isomerase (reversible), EC 5.3.1.9
   D-Fructose 6-phosphate -> alpha-D-Glucose 6-phosphate  (chloroplast)
   Genes: ATBay_0_4G31590

23. alpha-D-Glucose 6-phosphate ketol-isomerase, EC 5.3.1.9
   alpha-D-Glucose 6-phosphate -> D-Fructose 6-phosphate  (chloroplast)
   Genes: ATBay_0_4G31590

24. ATP:3-phospho-D-glycerate 1-phosphotransferase, EC 2.7.2.3
   Adenosine 5-triphosphate + 3-Phosphoglycerate -> Adenosine 5-diphosphate + 3-Phospho-D-glyceroyl phosphate  (chloroplast)
   Genes: ATBay_0_3G21650

25. D-phosphoglycerate 2,3-phosphomutase (reversible), EC 5.4.2.11
   3-Phosphoglycerate -> 2-Phosphoglycerate  (chloroplast)
   Genes: ATBay_0_1G30770

26. 2-phospho-D-glycerate hydro-lyase (phosphoenolpyruvate-forming), EC 4.2.1.11
   2-Phosphoglycerate -> H2O, water + Phosphoenolpyruvate  (chloroplast)
   Genes: ATBay_0_1G66680

27. 2-phospho-D-glycerate hydro-lyase (phosphoenolpyruvate-forming) (reversible), EC 4.2.1.11
   H2O, water + Phosphoenolpyruvate -> 2-Phosphoglycerate  (chloroplast)
   Genes: ATBay_0_1G66680

28. D-phosphoglycerate 2,3-phosphomutase, EC 5.4.2.11
   2-Phosphoglycerate -> 3-Phosphoglycerate  (chloroplast)
   Genes: ATBay_0_1G30770

29. D-phosphoglycerate 2,3-phosphomutase (reversible), EC 5.4.2.11
   3-Phosphoglycerate -> 2-Phosphoglycerate  (chloroplast)
   Genes: ATBay_0_1G70410

30. D-phosphoglycerate 2,3-phosphomutase, EC 5.4.2.11
   2-Phosphoglycerate -> 3-Phosphoglycerate  (chloroplast)
   Genes: ATBay_0_1G70410

Subsystem: MetaCyc:glycolysis I (from glucose 6-phosphate)